Gut microbiome atlas model msp_0697: Nicotinate and nicotinamide metabolism
Organism: Clostridium sp. CAG:221 (metagenomic species pangenome msp_0697)
16 reactions.
The model file names no subsystems; reactions are grouped by the subsystem or pathway that their identifiers have in BiGG, VMH, KEGG or MetaCyc, so a group may be only a fragment of its pathway.

- H2O + NAD => AMP + Nicotinamide ribonucleotide in the cytosol. NAD+ phosphohydrolase (EC 3.6.1.22, 3.6.1.9), no gene assigned.
- ATP + Nicotinamide ribonucleotide <=> NAD + PPi in the cytosol. ATP:nicotinamide-nucleotide adenylyltransferase (EC 2.7.7.1, 2.7.7.18), no gene assigned.
- H2O + Nicotinamide ribonucleotide => NH3 + Nicotinate ribonucleotide in the cytosol. Nicotinamide-D-ribonucleotide amidohydrolase (EC 3.5.1.42), no gene assigned.
- PPi + Nicotinate ribonucleotide <=> H+ + PRPP + Niacin in the cytosol. Nicotinate D-ribonucleotide:pyrophosphate phosphoribosyltransferase (EC 2.4.2.11), no gene assigned.
- CO2 + PPi + Nicotinate ribonucleotide <=> 2 H+ + PRPP + Quinolinate in the cytosol. Nicotinate-nucleotide:pyrophosphate phosphoribosyltransferase (EC 2.4.2.19), no gene assigned.
- Phosphate + Nicotinate D-ribonucleoside <=> Niacin + Ribose 1-phosphate in the cytosol. Nicotinate D-ribonucleoside:orthophosphate ribosyltransferase (EC 2.4.2.1), no gene assigned.
- Phosphate + N-Ribosylnicotinamide <=> Nicotinamide + Ribose 1-phosphate in the cytosol. N-Ribosylnicotinamide:orthophosphate ribosyltransferase (EC 2.4.2.1), no gene assigned.
- H2O + Nicotinamide => NH3 + Niacin in the cytosol. Nicotinamide amidohydrolase (EC 3.5.1.19), no gene assigned.
- ATP + Nicotinate ribonucleotide <=> PPi + Deamido-NAD in the cytosol. ATP:nicotinamide-nucleotide adenylyltransferase (EC 2.7.7.1, 2.7.7.18), no gene assigned.
- H2O + ATP + L-Glutamine + Deamido-NAD => NAD + PPi + AMP + L-Glutamate in the cytosol. Deamido-NAD+:L-glutamine amido-ligase (AMP-forming) (EC 6.3.5.1), no gene assigned.
- H2O + Deamido-NAD => AMP + Nicotinate ribonucleotide in the cytosol. Deamino-NAD+ nucleotidohydrolase (EC 3.6.1.9, 3.6.1.22), no gene assigned.
- H2O + Nicotinate ribonucleotide => Phosphate + H+ + Nicotinate D-ribonucleoside in the cytosol. Nicotinate D-ribonucleotide phosphohydrolase (EC 3.1.3.5), no gene assigned.
- H2O + Nicotinamide ribonucleotide => Phosphate + H+ + N-Ribosylnicotinamide in the cytosol. Nicotinamide ribonucleotide phosphohydrolase (EC 3.1.3.5), no gene assigned.
- ATP + NAD => NADP + ADP in the cytosol. ATP:NAD+ 2'-phosphotransferase (EC 2.7.1.23), no gene assigned.
- O2 + L-Aspartate => H2O2 + H+ + Iminoaspartate in the cytosol. L-aspartate oxidase (EC 1.4.3.16), no gene assigned.
- Glycerone-phosphate + Iminoaspartate => 2 H2O + Phosphate + H+ + Quinolinate in the cytosol. quinolinate synthase (EC 2.5.1.72), no gene assigned.